AGORA2 Salmonella enterica subsp enterica serovar Enteritidis str 13 1: Taurine and hypotaurine metabolism
Organism: Salmonella enterica subsp enterica serovar Enteritidis str 13 1
3 reactions and 7 genes.

1. 3-Sulfoalanine Carboxy-Lyase (LCYSTCBOXL), EC 4.1.1.15, 4.1.1.29
   L-cysteate(1-) + H+ -> CO2 + Taurine  (cytosol)
   Genes: WP_001278580.1 or WP_000978691.1

2. L-arginine:taurine amidinotransferase (TAUAT)
   L-arginine + Taurine <-> Ornithine + Taurocyamine  (cytosol)
   Genes: SEE13_RS29310 or WP_000130175.1 or SEE13_RS31015 or SEE13_RS27925

3. Hypotaurine:NAD+ Oxidoreductase (r0381)
   H2O + Hypotaurine + NAD+ <-> H+ + NADH + Taurine  (cytosol)
   Genes: WP_000160778.1